Pathway: Efferocytosis - Xanthomonas sp. GW
KEGG pathway xag04148
Organism: Xanthomonas sp. GW (Prokaryotes > Bacteria > other Gammaproteobacteria > Xanthomonas)
Derived from the reference map by orthology, which does not show that the pathway is active here.
Class: Cellular Processes > Transport and catabolism

## Genes
- argI (HEP73_04131): arginase [K01476; EC 3.5.3.1]
- HEP73_01707: ubiquinol-cytochrome c reductase iron-sulfur subunit [K00411; EC 7.1.1.8]
